Galactose metabolism in Adlercreutzia equolifaciens DSM 19450
Subsystem of KBase model GCF_000478885.1, a genome-scale metabolic model of Adlercreutzia equolifaciens DSM 19450. It holds 4 reactions and 4 genes.
The model file names no subsystems; reactions are grouped by the subsystem or pathway that their identifiers have in BiGG, VMH, KEGG or MetaCyc, so a group may be only a fragment of its pathway.

- UDP-glucose <=> UDP-galactose in the cytosol. UDPglucose 4-epimerase (EC 5.1.3.2), encoded by galE.
- UDP-galactose <=> UDP-D-galacto-1,4-furanose in the cytosol. UDP-D-galactopyranose furanomutase (EC 5.4.99.9), encoded by glf.
- UTP + D-Galactose 1-phosphate <=> PPi + UDP-galactose in the cytosol. UTP:alpha-D-galactose-1-phosphate uridylyltransferase (EC 2.7.7.10), encoded by AEQU_RS08375.
- ATP + Galactose <=> ADP + H+ + D-Galactose 1-phosphate in the cytosol. ATP:D-galactose 1-phosphotransferase (EC 2.7.1.6), encoded by AEQU_RS08380.

Genes: galE, glf, AEQU_RS08375, AEQU_RS08380